Cardiolipin Biosynthesis CL(a-13:0/i-20:0/i-24:0/a-15:0)[rac] (SMP0526993)

Organism: Mus musculus
Category: Metabolite Pathway / Metabolic

Summary
Cardiolipin (CL) is an important component of the inner mitochondrial membrane where it constitutes about 20% of the total lipid composition. It is essential for the optimal function of numerous enzymes that are involved in mitochondrial energy metabolism (Wikipedia). Cardiolipin biosynthesis occurs mainly in the mitochondria, but there also exists an alternative synthesis route for CDP-diacylglycerol that takes place in the endoplasmic reticulum. This second route may supplement this pathway. All membrane-localized enzymes are coloured dark green in the image. First, dihydroxyacetone phosphate (or glycerone phosphate) from glycolysis is used by the cytosolic enzyme glycerol-3-phosphate dehydrogenase [NAD(+)] to synthesize sn-glycerol 3-phosphate. Second, the mitochondrial outer membrane enzyme glycerol-3-phosphate acyltransferase esterifies an acyl-group to the sn-1 position of sn-glycerol 3-phosphate to form 1-acyl-sn-glycerol 3-phosphate (lysophosphatidic acid or LPA). Third, the enzyme 1-acyl-sn-glycerol-3-phosphate acyltransferase converts LPA into phosphatidic acid (PA or 1,2-diacyl-sn-glycerol 3-phosphate) by esterifying an acyl-group to the sn-2 position of the glycerol backbone. PA is then transferred to the inner mitochondrial membrane to continue cardiolipin synthesis. Fourth, magnesium-dependent phosphatidate cytidylyltransferase catalyzes the conversion of PA into CDP-diacylglycerol. Fifth, CDP-diacylglycerol--glycerol-3-phosphate 3-phosphatidyltransferase synthesizes phosphatidylglycerophosphate (PGP). Sixth, phosphatidylglycerophosphatase and protein-tyrosine phosphatase dephosphorylates PGP to form phosphatidylglycerol (PG). Last, cardiolipin synthase catalyzes the synthesis of cardiolipin by transferring a phosphatidyl group from a second CDP-diacylglycerol to PG. It requires a divalent metal cation cofactor.

References
PMID 3027100, PMID 3755721, PMID 3015943, PMID 1721057, PMID 16682971, PMID 16141072